AGORA2 Acinetobacter sp OIFC021: Ubiquinone and other terpenoid-quinone biosynthesis
Organism: Acinetobacter sp OIFC021
23 reactions and 8 genes.

1. oxidoreductase (2OMMBOX), EC 1.14.13.-
   2-Octaprenyl-3-methyl-6-methoxy-1,4-benzoquinone + NADPH + O2 -> H2O + NADP+ + 2-Octaprenyl-3-methyl-5-hydroxy-6-methoxy-1,4-benzoquinone  (cytosol)
   Genes: 903928.3.968_16.peg

2. 3-demethylubiquinone-9 3-o-methyltransferase (DMQMT2), EC 2.1.1.64
   S-Adenosyl-L-methionine + 2-Octaprenyl-3-methyl-5-hydroxy-6-methoxy-1,4-benzoquinone <-> S-Adenosyl-L-homocysteine + Ubiquinone-8  (cytosol)
   Genes: 903928.3.1666_11.peg

3. S-adenosylmethione:2-demthylmenaquinone methyltransferase (menaquinone 8) (AMMQT8r)
   2-Demethylmenaquinone 8 + S-Adenosyl-L-methionine <-> S-Adenosyl-L-homocysteine + H+ + Menaquinone 8  (cytosol)
   Genes: 903928.3.3217.peg

4. Aminodeoxyfutalosine deaminase (ADXFTDA)
   6-Amino-6-deoxyfutalosine + H2O -> Futalosinate + Ammonium  (cytosol)
   Genes: 903928.3.2005.peg

5. Futalosine hydrolase (FTHD)
   Futalosinate + H2O -> Dehypoxanthine futalosinate + Hypoxanthine  (cytosol)
   Genes: 903928.3.2005.peg

6. Aminodeoxyfutalosine nucleosidase (ADXFTNS)
   6-Amino-6-deoxyfutalosine + H2O -> Adenine + Dehypoxanthine futalosinate + H+  (cytosol)
   Genes: 903928.3.2005.peg

7. Chorismate pyruvate lyase (CHRPL), EC 4.1.3.40
   chorismate -> 4-hydroxybenzoate + Pyruvate  (cytosol)
   Genes: 903928.3.2826_1.peg

8. Hydroxybenzoate octaprenyltransferase (HBZOPT), EC 2.5.1.39
   4-hydroxybenzoate + all-trans-Octaprenyl diphosphate -> 3-Octaprenyl-4-hydroxybenzoate + Diphosphate  (cytosol)
   Genes: 903928.3.2827_4.peg

9. Octaprenyl-hydroxybenzoate decarboxylase (OPHBDC), EC 4.1.1.-
   3-Octaprenyl-4-hydroxybenzoate + H+ -> 2-Octaprenylphenol + CO2  (cytosol)

10. 2-Octaprenylphenol hydroxylase (anaerobic) (OPHHX3)
   2-Octaprenylphenol + 2 ATP + 3 H2O + NAD+ -> 2-Octaprenyl-6-hydroxyphenol + 2 ADP + 3 H+ + NADH + 2 phosphate  (cytosol)

11. 2-octaprenyl-6-hydroxyphenol methylase (OHPHM), EC 2.1.1.222, 2.1.1.64
   2-Octaprenyl-6-hydroxyphenol + S-Adenosyl-L-methionine -> 2-Octaprenyl-6-methoxyphenol + S-Adenosyl-L-homocysteine + H+  (cytosol)
   Genes: 903928.3.1666_11.peg

12. 2-octaprenyl-6-methoxyphenol hydroxylase (2OMPHH), EC 1.14.13.-
   2-Octaprenyl-6-methoxyphenol + O2 -> 2-Octaprenyl-6-methoxy-1,4-benzoquinone + H2O  (cytosol)
   Genes: 903928.3.969.peg

13. 2-octaprenyl-6-methoxyphenol hydroxylase (anaerobic) (OMPHHX3), EC 1.14.13.-
   2-Octaprenyl-6-methoxyphenol + 2 ATP + 3 H2O + NAD+ -> 2-Octaprenyl-6-methoxy-1,4-benzoquinol + 2 ADP + 3 H+ + NADH + 2 phosphate  (cytosol)

14. 2-Octaprenyl-6-methoxy-benzoquinol methylase (OMBZLM), EC 2.1.1.201
   2-Octaprenyl-6-methoxy-1,4-benzoquinol + S-Adenosyl-L-methionine -> 2-Octaprenyl-3-methyl-6-methoxy- 1,4-benzoquinol + S-Adenosyl-L-homocysteine + H+  (cytosol)

15. 2-Octaprenyl-3-methyl-6-methoxy-1,4-benzoquinol hydroxylase (anaerobic) (OMMBLHX3), EC 1.14.13.-
   2-Octaprenyl-3-methyl-6-methoxy- 1,4-benzoquinol + 2 ATP + 3 H2O + NAD+ -> 2-Octaprenyl-3-methyl-5-hydroxy-6-methoxy-1,4-benzoquinol + 2 ADP + 3 H+ + NADH + 2 phosphate  (cytosol)

16. 3-Dimethylubiquinonol 3-methyltransferase (DMQMT), EC 2.1.1.64
   2-Octaprenyl-3-methyl-5-hydroxy-6-methoxy-1,4-benzoquinol + S-Adenosyl-L-methionine -> S-Adenosyl-L-homocysteine + H+ + Ubiquinol-8  (cytosol)

17. 2 succinyl 6 hydroxy 2 4 cyclohexadiene 1 carboxylate synthase (2S6HCC), EC 4.2.99.20, 2.2.1.9
   2-Oxoglutarate + H+ + Isochorismate <-> 2-Succinyl-6-hydroxy-2,4-cyclohexadiene-1-carboxylate + CO2 + Pyruvate  (cytosol)

18. O-succinylbenzoate-CoA synthase (SUCBZS), EC 4.2.1.-
   2-Succinyl-6-hydroxy-2,4-cyclohexadiene-1-carboxylate -> H2O + o-Succinylbenzoate  (cytosol)

19. o-succinylbenzoate-CoA ligase (SUCBZL), EC 6.2.1.26
   ATP + CoA + o-Succinylbenzoate -> AMP + Diphosphate + O-Succinylbenzoyl-CoA  (cytosol)

20. naphthoate synthase (NPHS), EC 4.1.3.36
   O-Succinylbenzoyl-CoA -> CoA + 1,4-Dihydroxy-2-naphthoate  (cytosol)

21. 1,4-dihydroxy-2-naphthoate octaprenyltransferase (DHNAOT4), EC 2.5.1.74
   1,4-Dihydroxy-2-naphthoate + H+ + all-trans-Octaprenyl diphosphate -> 2-Demethylmenaquinol 8 + CO2 + Diphosphate  (cytosol)

22. S-adenosylmethione:2-demthylmenaquinole methyltransferase (menaquinone 8) (AMMQLT8), EC 2.1.1.163
   2-Demethylmenaquinol 8 + S-Adenosyl-L-methionine -> S-Adenosyl-L-homocysteine + H+ + Menaquinol 8  (cytosol)

23. isochorismate synthase (ICHORS), EC 5.4.99.6
   chorismate <-> Isochorismate  (cytosol)
   Genes: ACIN5021_RS11995

Genes: 903928.3.968_16.peg, 903928.3.969.peg, 903928.3.2005.peg, 903928.3.3217.peg, 903928.3.2826_1.peg, 903928.3.1666_11.peg, 903928.3.2827_4.peg, ACIN5021_RS11995